Transport, Outer Membrane in Rickettsia raoultii IM16
Subsystem of EMBL GEMs Rickettsia raoultii IM16, a genome-scale metabolic model of Rickettsia raoultii IM16. It holds 8 reactions.
The model file names no subsystems; reactions are grouped by the subsystem or pathway that their identifiers have in BiGG, VMH, KEGG or MetaCyc, so a group may be only a fragment of its pathway.

reaction | equation | compartment | EC | gene rule | PMID
4-Hydroxybenzoate transport (extracellular) | 4-Hydroxybenzoate [extracellular space] ⇌ 4-Hydroxybenzoate [periplasm] | several | - | - | -
Benzoate transport via diffusion (extracellular to periplasm) | Benzoate [extracellular space] ⇌ Benzoate [periplasm] | several | - | - | -
Fatty acid (dodecanoate) transport via facilitated irreversible diffusion (extracellular to periplasm) | Dodecanoate (n-C12:0) [extracellular space] → Dodecanoate (n-C12:0) [periplasm] | several | - | - | -
Fe-enterobactin transport via ton system (extracellular) | Fe-enterobactin [extracellular space] + H+ [periplasm] → H+ [cytosol] + Fe-enterobactin [periplasm] | several | - | - | -
Isobutyrate transport via diffusion (extracellular to periplasm) | Isobutyrate [extracellular space] ⇌ Isobutyrate [periplasm] | several | - | - | -
KDO(2)-lipid IV A transport via vector (periplasm to extracellular) | KDO(2)-lipid IV(A) [periplasm] → KDO(2)-lipid IV(A) [extracellular space] | several | - | - | -
Salmochelin S4 Fe III transport via ton system extracellular | H+ [periplasm] + Salmochelin-S4-Fe-III [extracellular space] → H+ [cytosol] + Salmochelin-S4-Fe-III [periplasm] | several | - | - | -
Tetradecanoate transport via facilitated irreversible diffusion (extracellular to periplasm) | Tetradecanoate (n-C14:0) [extracellular space] → Tetradecanoate (n-C14:0) [periplasm] | several | - | - | -